Metabolic pathways - Ancylobacter pratisalsi (part 8 of 8)
KEGG pathway apra01100
Organism: Ancylobacter pratisalsi (Prokaryotes > Bacteria > Alphaproteobacteria > Ancylobacter)
Genes are placed on KEGG's reference pathway by orthology. The organism may not use every step.

Further reactions:
Glutathione <=> 5-Oxoproline + Cys-Gly. Glutathione <=> Cys-Gly + 5-Oxoproline (R11861, EC 4.3.2.7). Catalysed by glutathione-specific gamma-glutamylcyclotransferase: G3A50_10635.
Glutathione disulfide <=> Glutathione. 2 Glutathione + ROOH <=> Glutathione disulfide + H2O + ROH (R12578, EC 1.11.1.27). Catalysed by glutaredoxin/glutathione-dependent peroxiredoxin: G3A50_06520.
(R)-2,3-Dihydroxypropane-1-sulfonate <=> (2R)-3-Sulfolactate. (R)-2,3-Dihydroxypropane-1-sulfonate + 2 NAD+ + H2O <=> (2R)-3-Sulfolactate + 2 NADH + 2 H+ (R09545, EC 1.1.1.308). Catalysed by sulfopropanediol 3-dehydrogenase: hisD (G3A50_21635).
Peptide <=> L-Proline. Peptide + H2O <=> L-Proline + Peptide (R00135, EC 3.4.11.5). Catalysed by proline iminopeptidase: pip (G3A50_12440).
4-Carboxy-4-hydroxy-2-oxoadipate <=> Oxaloacetate. 4-Carboxy-4-hydroxy-2-oxoadipate <=> Oxaloacetate + Pyruvate (R00350, EC 4.1.3.17). Catalysed by 4-hydroxy-4-methyl-2-oxoglutarate aldolase: G3A50_21115.
4-Hydroxy-2-oxoglutarate <=> Glyoxylate. 4-Hydroxy-2-oxoglutarate <=> Pyruvate + Glyoxylate (R00470, EC 4.1.3.42). Catalysed by 2-dehydro-3-deoxyphosphogluconate aldolase / (4S)-4-hydroxy-2-oxoglutarate aldolase: eda.
L-Asparagine <=> L-Aspartate. L-Asparagine + H2O <=> L-Aspartate + Ammonia (R00485, EC 3.5.1.1). Catalysed by L-asparaginase: G3A50_09410.
Formamide <=> Ammonia. Formamide + H2O <=> Formate + Ammonia (R00524, EC 3.5.1.49). Catalysed by formamidase: G3A50_02690.
Nitrile <=> Ammonia. Nitrile + 2 H2O <=> Carboxylate + Ammonia (R00540, EC 3.5.5.1). Catalysed by nitrilase: G3A50_11335, G3A50_13815.
L-Asparagine <=> L-Aspartate. ATP + L-Aspartate + L-Glutamine + H2O <=> AMP + Diphosphate + L-Asparagine + L-Glutamate (R00578, EC 6.3.5.4). Catalysed by asparagine synthase (glutamine-hydrolysing): G3A50_08390.
ITP <=> IMP. ITP + H2O <=> IMP + Diphosphate (R00720, EC 3.6.1.66). Catalysed by XTP/dITP diphosphohydrolase: rdgB; nucleoside triphosphate diphosphatase: mazG.
ITP <=> IDP. ATP + IDP <=> ADP + ITP (R00722, EC 2.7.4.6). Catalysed by nucleoside-diphosphate kinase: ndk.
Ethanol <=> Acetaldehyde. Ethanol + NADP+ <=> Acetaldehyde + NADPH + H+ (R00746, EC 1.1.1.2). Catalysed by alcohol dehydrogenase (NADP+): G3A50_12450, G3A50_14125.
Ethanol <=> Acetaldehyde. Ethanol + NAD+ <=> Acetaldehyde + NADH + H+ (R00754, EC 1.1.1.1). Catalysed by S-(hydroxymethyl)glutathione dehydrogenase / alcohol dehydrogenase: G3A50_03980, G3A50_08350; alcohol dehydrogenase, propanol-preferring: adhP, G3A50_07085.
Mannitol <=> D-Fructose. Mannitol + NAD+ <=> D-Fructose + NADH + H+ (R00868, EC 1.1.1.67). Catalysed by mannitol 2-dehydrogenase: G3A50_07440.
ADP-ribose <=> D-Ribose 5-phosphate. ADP-ribose + H2O <=> AMP + D-Ribose 5-phosphate (R01054, EC 3.6.1.13, 3.6.1.-). Catalysed by ADP-ribose diphosphatase: G3A50_08515.
O-Acetyl-L-homoserine <=> L-Homocysteine. O-Acetyl-L-homoserine + Hydrogen sulfide <=> L-Homocysteine + Acetate (R01287, EC 2.5.1.49). Catalysed by O-acetylhomoserine (thiol)-lyase: G3A50_18310.
Acyl-[acyl-carrier protein] <=> trans-2,3-Dehydroacyl-[acyl-carrier protein]. Acyl-[acyl-carrier protein] + NADP+ <=> trans-2,3-Dehydroacyl-[acyl-carrier protein] + NADPH + H+ (R01404, EC 1.3.1.10). Catalysed by enoyl-[acyl-carrier protein] reductase I: fabI.
5-Methylcytosine <=> Thymine. 5-Methylcytosine + H2O <=> Thymine + Ammonia (R01411, EC 3.5.4.1). Catalysed by cytosine/creatinine deaminase: G3A50_01715, G3A50_05900, G3A50_17010.
D-Xylonate <=> 2-Dehydro-3-deoxy-D-xylonate. D-Xylonate <=> 2-Dehydro-3-deoxy-D-xylonate + H2O (R02429, EC 4.2.1.82). Catalysed by xylonate dehydratase: G3A50_11610.
D-Xylose <=> D-Xylulose (R01432, EC 5.3.1.5). Catalysed by xylose isomerase: xylA.
Cob(I)alamin <=> Cobamide coenzyme. ATP + Cob(I)alamin <=> Triphosphate + Cobamide coenzyme (R01492, EC 2.5.1.17). Catalysed by cob(I)alamin adenosyltransferase: G3A50_10445; cob(I)alamin adenosyltransferase: cobO.
Deoxycytidine <=> dCMP. dCMP + H2O <=> Deoxycytidine + Orthophosphate (R01664, EC 3.1.3.5, 3.1.3.89). Catalysed by 5'/3'-nucleotidase: surE; 5'-nucleotidase: G3A50_09290.
Pyridoxal <=> Pyridoxine. Pyridoxine + NADP+ <=> Pyridoxal + NADPH + H+ (R01708, EC 1.1.1.65). Catalysed by pyridoxine 4-dehydrogenase: G3A50_13700.
Pyridoxal <=> Pyridoxamine. Pyridoxamine + H2O + Oxygen <=> Pyridoxal + Ammonia + Hydrogen peroxide (R01710, EC 1.4.3.5). Catalysed by pyridoxamine 5'-phosphate oxidase: pdxH.
Pyridoxal <=> Pyridoxine. Pyridoxine + Oxygen <=> Pyridoxal + Hydrogen peroxide (R01711, EC 1.4.3.5). Catalysed by pyridoxamine 5'-phosphate oxidase: pdxH.
(R)-S-Lactoylglutathione <=> (R)-Lactate. (R)-S-Lactoylglutathione + H2O <=> Glutathione + (R)-Lactate (R01736, EC 3.1.2.6). Catalysed by hydroxyacylglutathione hydrolase: gloB (G3A50_05440), G3A50_17870.
O-Acetyl-L-homoserine <=> L-Homoserine. Acetyl-CoA + L-Homoserine <=> CoA + O-Acetyl-L-homoserine (R01776, EC 2.3.1.31). Catalysed by homoserine O-acetyltransferase/O-succinyltransferase: G3A50_10350.
O-Acetyl-L-homoserine <=> L-Homocysteine. O-Acetyl-L-homoserine + Thiosulfate + Thioredoxin + H+ <=> L-Homocysteine + Sulfite + Thioredoxin disulfide + Acetate (R02026). Catalysed by O-acetylhomoserine (thiol)-lyase: G3A50_18310.
Imidazole-4-acetaldehyde <=> Imidazole-4-acetate. Imidazole-4-acetaldehyde + NAD+ + H2O <=> Imidazole-4-acetate + NADH + H+ (R04065, EC 1.2.1.3). Catalysed by aldehyde dehydrogenase (NAD+): G3A50_13020, G3A50_21190.
N-Methylhistamine <=> Methylimidazole acetaldehyde. N-Methylhistamine + H2O + Oxygen <=> Methylimidazole acetaldehyde + Ammonia + Hydrogen peroxide (R04674, EC 1.4.3.4). Catalysed by monoamine oxidase: G3A50_06590, G3A50_14135.
(S)-Lactaldehyde <=> Methylglyoxal. (S)-Lactaldehyde + NAD+ <=> Methylglyoxal + NADH + H+ (R10715, EC 1.1.1.6). Catalysed by glycerol dehydrogenase: G3A50_04905.
Nicotinamide-beta-riboside <=> Nicotinamide D-ribonucleotide. Nicotinamide D-ribonucleotide + H2O <=> Nicotinamide-beta-riboside + Orthophosphate (R02323, EC 3.1.3.5). Catalysed by 5'/3'-nucleotidase: surE.
Nicotinamide D-ribonucleotide <=> NAD+. NAD+ + H2O <=> AMP + Nicotinamide D-ribonucleotide (R00103, EC 3.6.1.22, 3.6.1.9). Catalysed by NAD+ diphosphatase: nudC; nucleoside triphosphate diphosphatase: mazG.
Nicotinamide D-ribonucleotide <=> NAD+. ATP + Nicotinamide D-ribonucleotide <=> Diphosphate + NAD+ (R00137, EC 2.7.7.18). Catalysed by nicotinate-nucleotide adenylyltransferase: G3A50_10475.
Nicotinamide D-ribonucleotide <=> Nicotinate D-ribonucleotide. Nicotinamide D-ribonucleotide + H2O <=> Nicotinate D-ribonucleotide + Ammonia (R02322, EC 3.5.1.42). Catalysed by nicotinamide-nucleotide amidase: G3A50_19885.
L-Rhamnonate <=> 2-Dehydro-3-deoxy-L-rhamnonate. L-Rhamnonate <=> 2-Dehydro-3-deoxy-L-rhamnonate + H2O (R03774, EC 4.2.1.90). Catalysed by L-rhamnonate dehydratase: rhmD (G3A50_07815).
2-Dehydro-3-deoxy-L-rhamnonate <=> 2,4-Diketo-3-deoxy-L-fuconate. 2-Dehydro-3-deoxy-L-rhamnonate + NAD+ <=> 2,4-Diketo-3-deoxy-L-fuconate + NADH + H+ (R11339, EC 1.1.1.401). Catalysed by 2-dehydro-3-deoxy-L-rhamnonate dehydrogenase (NAD+): G3A50_04745, G3A50_07825.
2,4-Diketo-3-deoxy-L-fuconate <=> (S)-Lactate. 2,4-Diketo-3-deoxy-L-fuconate + H2O <=> (S)-Lactate + Pyruvate (R10691, EC 3.7.1.26). Catalysed by 2,4-didehydro-3-deoxy-L-rhamnonate hydrolase: G3A50_04740, G3A50_07830.
Deoxyuridine <=> dUMP. dUMP + H2O <=> Deoxyuridine + Orthophosphate (R02102, EC 3.1.3.5, 3.1.3.89). Catalysed by 5'/3'-nucleotidase: surE; 5'-nucleotidase: G3A50_09290.
(R)-S-Lactoylglutathione <=> Methylglyoxal. (R)-S-Lactoylglutathione <=> Glutathione + Methylglyoxal (R02530, EC 4.4.1.5). Catalysed by lactoylglutathione lyase: G3A50_05515, gloA (G3A50_21070).
beta-D-Fructose 6-phosphate <=> alpha-D-Glucose 6-phosphate. alpha-D-Glucose 6-phosphate <=> beta-D-Fructose 6-phosphate (R02740, EC 5.3.1.9). Catalysed by glucose-6-phosphate isomerase: pgi.
3-Oxoacyl-[acyl-carrier protein] <=> (3R)-3-Hydroxyacyl-[acyl-carrier protein]. (3R)-3-Hydroxyacyl-[acyl-carrier protein] + NADP+ <=> 3-Oxoacyl-[acyl-carrier protein] + NADPH + H+ (R02767, EC 1.1.1.100). Catalysed by 3-oxoacyl-[acyl-carrier protein] reductase: fabG, G3A50_03640, G3A50_04125, G3A50_04910, G3A50_07485, G3A50_13105, G3A50_19100, G3A50_21120.
(3R)-3-Hydroxyacyl-[acyl-carrier protein] <=> trans-2,3-Dehydroacyl-[acyl-carrier protein]. (3R)-3-Hydroxyacyl-[acyl-carrier protein] <=> trans-2,3-Dehydroacyl-[acyl-carrier protein] + H2O (R10208, EC 4.2.1.59). Catalysed by 3-hydroxyacyl-[acyl-carrier protein] dehydratase / trans-2-decenoyl-[acyl-carrier protein] isomerase: fabA; 3-hydroxyacyl-[acyl-carrier-protein] dehydratase: G3A50_04110, fabZ.
UDP-N-acetylmuramoyl-L-alanine <=> UDP-N-acetylmuramoyl-L-alanyl-D-glutamate. ATP + UDP-N-acetylmuramoyl-L-alanine + D-Glutamate <=> ADP + Orthophosphate + UDP-N-acetylmuramoyl-L-alanyl-D-glutamate (R02783, EC 6.3.2.9). Catalysed by UDP-N-acetylmuramoylalanine--D-glutamate ligase: G3A50_06835.
UDP-N-acetylmuramoyl-L-alanyl-gamma-D-glutamyl-L-lysine <=> UDPMurNAc(oyl-L-Ala-D-gamma-Glu-L-Lys-D-Ala-D-Ala). ATP + UDP-N-acetylmuramoyl-L-alanyl-gamma-D-glutamyl-L-lysine + D-Alanyl-D-alanine <=> ADP + Orthophosphate + UDPMurNAc(oyl-L-Ala-D-gamma-Glu-L-Lys-D-Ala-D-Ala) (R04573, EC 6.3.2.10). Catalysed by UDP-N-acetylmuramoyl-tripeptide--D-alanyl-D-alanine ligase: G3A50_06850.
UDPMurNAc(oyl-L-Ala-D-gamma-Glu-L-Lys-D-Ala-D-Ala) <=> MurAc(oyl-L-Ala-D-gamma-Glu-L-Lys-D-Ala-D-Ala)-diphospho-undecaprenol. UDPMurNAc(oyl-L-Ala-D-gamma-Glu-L-Lys-D-Ala-D-Ala) + di-trans,poly-cis-Undecaprenyl phosphate <=> UMP + MurAc(oyl-L-Ala-D-gamma-Glu-L-Lys-D-Ala-D-Ala)-diphospho-undecaprenol (R05629, EC 2.7.8.13). Catalysed by phospho-N-acetylmuramoyl-pentapeptide-transferase: G3A50_06845.
MurAc(oyl-L-Ala-D-gamma-Glu-L-Lys-D-Ala-D-Ala)-diphospho-undecaprenol <=> Undecaprenyl-diphospho-N-acetylmuramoyl-(N-acetylglucosamine)-L-alanyl-gamma-D-glutamyl-L-lysyl-D-alanyl-D-alanine. MurAc(oyl-L-Ala-D-gamma-Glu-L-Lys-D-Ala-D-Ala)-diphospho-undecaprenol + UDP-N-acetyl-alpha-D-glucosamine <=> Undecaprenyl-diphospho-N-acetylmuramoyl-(N-acetylglucosamine)-L-alanyl-gamma-D-glutamyl-L-lysyl-D-alanyl-D-alanine + UDP (R05662, EC 2.4.1.227). Catalysed by UDP-N-acetylglucosamine--N-acetylmuramyl-(pentapeptide) pyrophosphoryl-undecaprenol N-acetylglucosamine transferase: murG.
XTP <=> Xanthosine 5'-phosphate. XTP + H2O <=> Xanthosine 5'-phosphate + Diphosphate (R02720, EC 3.6.1.66). Catalysed by XTP/dITP diphosphohydrolase: rdgB.
5-Hydroxyindoleacetaldehyde <=> Serotonin. Serotonin + H2O + Oxygen <=> 5-Hydroxyindoleacetaldehyde + Ammonia + Hydrogen peroxide (R02908, EC 1.4.3.4). Catalysed by monoamine oxidase: G3A50_06590, G3A50_14135.
Pantetheine <=> Pantetheine 4'-phosphate. ATP + Pantetheine <=> ADP + Pantetheine 4'-phosphate (R02971, EC 2.7.1.33). Catalysed by type I pantothenate kinase: G3A50_10025.
UDP-N-acetylmuramoyl-L-alanine <=> UDP-N-acetylmuramate. ATP + UDP-N-acetylmuramate + L-Alanine <=> ADP + Orthophosphate + UDP-N-acetylmuramoyl-L-alanine (R03193, EC 6.3.2.8). Catalysed by UDP-N-acetylmuramate--alanine ligase: G3A50_06815.
4-Trimethylammoniobutanal <=> 4-Trimethylammoniobutanoate. 4-Trimethylammoniobutanal + NAD+ + H2O <=> 4-Trimethylammoniobutanoate + NADH + H+ (R03283, EC 1.2.1.3). Catalysed by aldehyde dehydrogenase (NAD+): G3A50_13020, G3A50_21190.
3-Hydroxyphenylacetate <=> 3,4-Dihydroxyphenylacetate. 3-Hydroxyphenylacetate + Oxygen + NADH + H+ <=> 3,4-Dihydroxyphenylacetate + NAD+ + H2O (R03299, EC 1.14.14.9). Catalysed by 4-hydroxyphenylacetate 3-monooxygenase: G3A50_15685, G3A50_19050, G3A50_19060.
2-Carboxy-2,5-dihydro-5-oxofuran-2-acetate <=> 2-Oxo-2,3-dihydrofuran-5-acetate. 2-Carboxy-2,5-dihydro-5-oxofuran-2-acetate <=> 2-Oxo-2,3-dihydrofuran-5-acetate + CO2 (R03470, EC 4.1.1.44). Catalysed by 4-carboxymuconolactone decarboxylase: G3A50_09830, G3A50_12470, G3A50_13935, G3A50_14005.
2',3'-Cyclic AMP <=> 3'-AMP. 2',3'-Cyclic AMP + H2O <=> 3'-AMP (R03537, EC 3.1.4.16). Catalysed by 2',3'-cyclic-nucleotide 2'-phosphodiesterase: G3A50_06400.
3'-AMP <=> Adenosine. 3'-AMP + H2O <=> Adenosine + Orthophosphate (R01562, EC 3.1.3.6). Catalysed by 5'/3'-nucleotidase: surE.
2',3'-Cyclic UMP <=> 3'-UMP. 2',3'-Cyclic UMP + H2O <=> 3'-UMP (R03538, EC 3.1.4.16). Catalysed by 2',3'-cyclic-nucleotide 2'-phosphodiesterase: G3A50_06400.
3'-UMP <=> Uridine. 3'-UMP + H2O <=> Uridine + Orthophosphate (R01877, EC 3.1.3.6). Catalysed by 5'/3'-nucleotidase: surE.
Carbamate <=> Carbamoyl phosphate. ATP + Carbamate <=> ADP + Carbamoyl phosphate (R01395, EC 6.3.5.5). Catalysed by carbamoyl-phosphate synthase large subunit: carB; carbamoyl-phosphate synthase small subunit: carA.
L-Selenocysteine <=> L-Alanine + Hydrogen selenide. L-Selenocysteine + Reduced acceptor <=> Hydrogen selenide + L-Alanine + Acceptor (R03599, EC 4.4.1.16). Catalysed by cysteine desulfurase / selenocysteine lyase: sufS (G3A50_01185), G3A50_07280.
Hydrogen selenide <=> Selenophosphoric acid. ATP + Hydrogen selenide + H2O <=> AMP + Selenophosphoric acid + Orthophosphate (R03595, EC 2.7.9.3). Catalysed by selenide, water dikinase: selD (G3A50_07025).
Selenophosphoric acid <=> L-Selenocysteinyl-tRNA(Sec). L-Seryl-tRNA(Sec) + Selenophosphoric acid <=> L-Selenocysteinyl-tRNA(Sec) + Orthophosphate (R08219, EC 2.9.1.1). Catalysed by L-seryl-tRNA(Ser) seleniumtransferase: G3A50_06990.
Aminoacetone <=> Methylglyoxal. Aminoacetone + H2O + Oxygen <=> Methylglyoxal + Ammonia + Hydrogen peroxide (R02529, EC 1.4.3.4). Catalysed by monoamine oxidase: G3A50_06590, G3A50_14135.
Phylloquinone <=> Phylloquinol. Phylloquinone + NADH + H+ <=> Phylloquinol + NAD+ (R03816, EC 1.6.5.2). Catalysed by NAD(P)H dehydrogenase (quinone): wrbA; NAD(P)H dehydrogenase (quinone): G3A50_07035.
Glutaminyl-tRNA <=> L-Glutamyl-tRNA(Gln). Glutaminyl-tRNA + L-Glutamate + Orthophosphate + ADP <=> L-Glutamyl-tRNA(Gln) + L-Glutamine + ATP + H2O (R03905, EC 6.3.5.7). Catalysed by aspartyl-tRNA(Asn)/glutamyl-tRNA(Gln) amidotransferase subunit A: gatA (G3A50_00230), G3A50_10820, G3A50_21110; aspartyl-tRNA(Asn)/glutamyl-tRNA(Gln) amidotransferase subunit B: gatB (G3A50_00210); aspartyl-tRNA(Asn)/glutamyl-tRNA(Gln) amidotransferase subunit C: gatC (G3A50_00235).
2',3'-Cyclic CMP <=> 3'-CMP. 2',3'-Cyclic CMP + H2O <=> 3'-CMP (R03929, EC 3.1.4.16). Catalysed by 2',3'-cyclic-nucleotide 2'-phosphodiesterase: G3A50_06400.
3'-CMP <=> Cytidine. 3'-CMP + H2O <=> Cytidine + Orthophosphate (R02370, EC 3.1.3.6). Catalysed by 5'/3'-nucleotidase: surE.
3-Hydroxyisovaleryl-CoA <=> 3-Methylcrotonyl-CoA. 3-Hydroxyisovaleryl-CoA <=> 3-Methylcrotonyl-CoA + H2O (R04137, EC 4.2.1.17). Catalysed by enoyl-CoA hydratase: G3A50_15810.
(2S,3S)-3-Hydroxy-2-methylbutanoyl-CoA <=> 2-Methylbut-2-enoyl-CoA. (2S,3S)-3-Hydroxy-2-methylbutanoyl-CoA <=> 2-Methylbut-2-enoyl-CoA + H2O (R04204, EC 4.2.1.17). Catalysed by enoyl-CoA hydratase: G3A50_15810.
trans-3-Hydroxy-L-proline <=> 1-Pyrroline-2-carboxylate. trans-3-Hydroxy-L-proline <=> 1-Pyrroline-2-carboxylate + H2O (R04374, EC 4.2.1.77). Catalysed by trans-L-3-hydroxyproline dehydratase: G3A50_11690.
O-1-Alk-1-enyl-2-acyl-sn-glycero-3-phosphoethanolamine <=> 2-Acyl-1-(1-alkenyl)-sn-glycero-3-phosphate. O-1-Alk-1-enyl-2-acyl-sn-glycero-3-phosphoethanolamine + H2O <=> 2-Acyl-1-(1-alkenyl)-sn-glycero-3-phosphate + Ethanolamine (R07385, EC 3.1.4.4). Catalysed by phospholipase D1/2: G3A50_08805.
Phenylpropanoate <=> cis-3-(Carboxy-ethyl)-3,5-cyclo-hexadiene-1,2-diol. Phenylpropanoate + Oxygen + NADH + H+ <=> cis-3-(Carboxy-ethyl)-3,5-cyclo-hexadiene-1,2-diol + NAD+ (R06782, EC 1.14.12.19). Catalysed by 3-phenylpropionate/trans-cinnamate dioxygenase ferredoxin reductase component: G3A50_15465.
5-Hydroxyindoleacetaldehyde <=> 5-Hydroxyindoleacetate. 5-Hydroxyindoleacetaldehyde + NAD+ + H2O <=> 5-Hydroxyindoleacetate + H+ + NADH (R04903, EC 1.2.1.3). Catalysed by aldehyde dehydrogenase (NAD+): G3A50_13020, G3A50_21190.
5-Hydroxykynurenamine <=> 4,6-Dihydroxyquinoline. 5-Hydroxykynurenamine + H2O + Oxygen <=> 4,6-Dihydroxyquinoline + Ammonia + Hydrogen peroxide + H2O (R04908, EC 1.4.3.4). Catalysed by monoamine oxidase: G3A50_06590, G3A50_14135.
L-Selenocystathionine <=> Selenohomocysteine. L-Selenocystathionine + H2O <=> Selenohomocysteine + Ammonia + Pyruvate (R04941, EC 4.4.1.13). Catalysed by cysteine-S-conjugate beta-lyase: metC; cysteine-S-conjugate beta-lyase: G3A50_13345.
Selenohomocysteine <=> L-Selenomethionine. Selenohomocysteine + 5-Methyltetrahydropteroyltri-L-glutamate <=> L-Selenomethionine + Tetrahydropteroyltri-L-glutamate (R09365, EC 2.1.1.13). Catalysed by 5-methyltetrahydrofolate--homocysteine methyltransferase: metH.
L-Selenomethionine <=> Selenomethionyl-tRNA(Met). ATP + L-Selenomethionine + tRNA(Met) <=> AMP + Diphosphate + Selenomethionyl-tRNA(Met) (R04773, EC 6.1.1.10). Catalysed by methionyl-tRNA synthetase: G3A50_19960.
2',3'-Cyclic GMP <=> Guanosine 3'-phosphate. 2',3'-Cyclic GMP + H2O <=> Guanosine 3'-phosphate (R05135, EC 3.1.4.16). Catalysed by 2',3'-cyclic-nucleotide 2'-phosphodiesterase: G3A50_06400.
Guanosine 3'-phosphate <=> Guanosine. Guanosine 3'-phosphate + H2O <=> Guanosine + Orthophosphate (R02148, EC 3.1.3.6). Catalysed by 5'/3'-nucleotidase: surE.
trans-3-Chloroacrylic acid <=> trans-3-Chloroallyl aldehyde. trans-3-Chloroallyl aldehyde + H2O <=> trans-3-Chloroacrylic acid + 2 H+ (R05237, EC 1.2.1.3). Catalysed by aldehyde dehydrogenase (NAD+): G3A50_13020, G3A50_21190.
trans-3-Chloroallyl aldehyde <=> trans-3-Chloro-2-propene-1-ol. trans-3-Chloro-2-propene-1-ol + NAD+ <=> trans-3-Chloroallyl aldehyde + NADH + H+ (R05233, EC 1.1.1.1). Catalysed by S-(hydroxymethyl)glutathione dehydrogenase / alcohol dehydrogenase: G3A50_03980, G3A50_08350; alcohol dehydrogenase, propanol-preferring: adhP, G3A50_07085.
cis-3-Chloroacrylic acid <=> cis-3-Chloroallyl aldehyde. cis-3-Chloroallyl aldehyde + H2O <=> cis-3-Chloroacrylic acid + 2 H+ (R05238, EC 1.2.1.3). Catalysed by aldehyde dehydrogenase (NAD+): G3A50_13020, G3A50_21190.
cis-3-Chloroallyl aldehyde <=> cis-3-Chloro-2-propene-1-ol. cis-3-Chloro-2-propene-1-ol + NAD+ <=> cis-3-Chloroallyl aldehyde + NADH + H+ (R05234, EC 1.1.1.1). Catalysed by S-(hydroxymethyl)glutathione dehydrogenase / alcohol dehydrogenase: G3A50_03980, G3A50_08350; alcohol dehydrogenase, propanol-preferring: adhP, G3A50_07085.
Chloroacetic acid <=> Chloroacetaldehyde. Chloroacetaldehyde + NAD+ + H2O <=> Chloroacetic acid + NADH + H+ (R05286, EC 1.2.1.3). Catalysed by aldehyde dehydrogenase (NAD+): G3A50_13020, G3A50_21190.
Chloroacetaldehyde <=> 2-Chloroethanol. 2-Chloroethanol + 2 Ferricytochrome cL <=> Chloroacetaldehyde + 2 Ferrocytochrome cL + 2 H+ (R09128, EC 1.1.2.7). Catalysed by methanol dehydrogenase (cytochrome c) subunit 1: G3A50_20130; methanol dehydrogenase (cytochrome c) subunit 2: G3A50_20145.
4-Chlorocatechol <=> 5-Chloro-2-hydroxymuconic semialdehyde. 4-Chlorocatechol + Oxygen <=> 5-Chloro-2-hydroxymuconic semialdehyde (R05406, EC 1.13.11.2). Catalysed by catechol 2,3-dioxygenase: G3A50_06110.
1-Carboxybiuret <=> Urea-1,3-dicarboxylate. 1-Carboxybiuret + H2O <=> Urea-1,3-dicarboxylate + Ammonia (R12333, EC 3.5.1.131). Catalysed by 1-carboxybiuret hydrolase: G3A50_16055.
Cobalt-precorrin 3 <=> Cobalt-precorrin 4. Cobalt-precorrin 3 + S-Adenosyl-L-methionine <=> Cobalt-precorrin 4 + S-Adenosyl-L-homocysteine (R05809, EC 2.1.1.131). Catalysed by precorrin-3B C17-methyltransferase / cobalt-factor III methyltransferase: G3A50_04325.
L-Allothreonine <=> Glycine. L-Allothreonine <=> Glycine + Acetaldehyde (R06171, EC 4.1.2.48). Catalysed by threonine aldolase: G3A50_07285, G3A50_11350.
Ethanol <=> Acetaldehyde. Ethanol + 2 Ferricytochrome cL <=> Acetaldehyde + 2 Ferrocytochrome cL + 2 H+ (R09127, EC 1.1.2.7). Catalysed by methanol dehydrogenase (cytochrome c) subunit 1: G3A50_20130; methanol dehydrogenase (cytochrome c) subunit 2: G3A50_20145.
Linamarin <=> Acetone cyanohydrin. Linamarin + H2O <=> Acetone cyanohydrin + beta-D-Glucose (R10040, EC 3.2.1.21). Catalysed by beta-glucosidase: G3A50_15365.
Biotin sulfoxide <=> Biotin. Biotin sulfoxide + NADPH + H+ <=> Biotin + NADP+ + H2O (R10127, EC 1.-.-.-). Catalysed by biotin/methionine sulfoxide reductase: G3A50_13405.
Furfural <=> 2-Furoate. Furfural + H2O + Oxygen <=> 2-Furoate + Hydrogen peroxide (R10212). Catalysed by 5-(hydroxymethyl)furfural/furfural oxidase: G3A50_21195.
Propane-1,2-diol <=> Hydroxyacetone. Propane-1,2-diol + NAD+ <=> Hydroxyacetone + NADH + H+ (R10717, EC 1.1.1.6). Catalysed by glycerol dehydrogenase: G3A50_04905.
L-Allothreonine <=> L-2-Amino-3-oxobutanoic acid. L-Allothreonine + NADP+ <=> L-2-Amino-3-oxobutanoic acid + NADPH + H+ (R10851, EC 1.1.1.381). Catalysed by 3-hydroxy acid dehydrogenase / malonic semialdehyde reductase: G3A50_04185.
(S)-2-Aminobutanoate <=> 2-Oxobutanoate. (S)-2-Aminobutanoate + 2-Oxoglutarate <=> 2-Oxobutanoate + L-Glutamate (R10991, EC 2.6.1.42). Catalysed by branched-chain amino acid aminotransferase: G3A50_02845, G3A50_16110, G3A50_17960.
(S)-2-Aminobutanoate <=> gamma-L-Glutamyl-L-2-aminobutyrate. ATP + L-Glutamate + (S)-2-Aminobutanoate <=> ADP + Orthophosphate + gamma-L-Glutamyl-L-2-aminobutyrate (R10993, EC 6.3.2.2). Catalysed by glutamate---cysteine ligase: G3A50_11115.
gamma-L-Glutamyl-L-2-aminobutyrate <=> Ophthalmate. ATP + gamma-L-Glutamyl-L-2-aminobutyrate + Glycine <=> ADP + Orthophosphate + Ophthalmate (R10994, EC 6.3.2.3). Catalysed by glutathione synthase: gshB.
Oxamate <=> Oxalate. Oxamate + H2O <=> Oxalate + Ammonia (R11617, EC 3.5.1.126). Catalysed by oxamate amidohydrolase: G3A50_09430, G3A50_10960.
Acyl-[acyl-carrier protein] <=> Acyl phosphate. Acyl-[acyl-carrier protein] + Orthophosphate <=> Acyl phosphate + Acyl-carrier protein (R12240, EC 2.3.1.274). Catalysed by phosphate acyltransferase: plsX (G3A50_20800).
Daidzin <=> Daidzein. Daidzin + H2O <=> Daidzein + beta-D-Glucose (R13051, EC 3.2.1.21). Catalysed by beta-glucosidase: G3A50_15365.
2-Aminoethylphosphonate <=> Phosphonoacetaldehyde. 2-Aminoethylphosphonate + Oxygen + H2O <=> Phosphonoacetaldehyde + Ammonia + Hydrogen peroxide (R13389, EC 1.5.3.27). Catalysed by 2-(methylaminoethyl)phosphonate oxidase: G3A50_12315.
Triuret <=> 1-Carboxybiuret. Triuret + H2O <=> 1-Carboxybiuret + Ammonia (R13636, EC 3.5.2.-). Catalysed by triuret hydrolase: G3A50_02750.
D-Cysteate <=> Pyruvate. D-Cysteate + H2O <=> Pyruvate + HSO3- + Ammonia (R13759). Catalysed by L-cysteate sulfo-lyase: G3A50_13350, G3A50_21605.
Acyl-[acyl-carrier protein] + Malonyl-[acyl-carrier protein] <=> 3-Oxoacyl-[acyl-carrier protein] + CO2 + Acyl-carrier protein (R02768, EC 2.3.1.179, 2.3.1.41). Catalysed by 3-oxoacyl-[acyl-carrier-protein] synthase I: fabB; 3-oxoacyl-[acyl-carrier-protein] synthase II: fabF, G3A50_04115, G3A50_04120.

Other genes on the map:
ccoN (G3A50_12365): cytochrome-c oxidase, cbb3-type subunit I [K00404; EC 7.1.1.9]
ccoO (G3A50_12370): cytochrome-c oxidase, cbb3-type subunit II [K00405]
ccoP (G3A50_12380): cytochrome-c oxidase, cbb3-type subunit III [K00406]
G3A50_12375: cbb3-type cytochrome c oxidase subunit 3 [K00407]
petA (G3A50_02970): ubiquinol-cytochrome c reductase iron-sulfur subunit [K00411; EC 7.1.1.8]
G3A50_02965: cytochrome b/b6 [K00412]
G3A50_02960: cytochrome c1 [K00413]
cydX (G3A50_16990): cytochrome bd-I oxidase subunit CydX [K00424; EC 7.1.1.7]
G3A50_18930: hypothetical protein [K02107]
G3A50_20035: ATPase [K02109]
G3A50_10300: F0F1 ATP synthase subunit alpha [K02111; EC 7.1.2.2, 7.2.2.1]
G3A50_20040: F0F1 ATP synthase subunit alpha [K02111; EC 7.1.2.2, 7.2.2.1]
atpD (G3A50_10310): F0F1 ATP synthase subunit beta [K02112; EC 7.1.2.2, 7.2.2.1]
G3A50_20005: F0F1 ATP synthase subunit beta [K02112; EC 7.1.2.2, 7.2.2.1]
G3A50_10295: F0F1 ATP synthase subunit delta [K02113]
G3A50_10315: F0F1 ATP synthase subunit epsilon [K02114]
G3A50_20010: F0F1 ATP synthase subunit epsilon [K02114]
G3A50_10305: F0F1 ATP synthase subunit gamma [K02115]
G3A50_20045: hypothetical protein [K02115]
G3A50_15850: cytochrome c oxidase assembly protein [K02258]
ctaD (G3A50_15835): cytochrome c oxidase subunit I [K02274; EC 7.1.1.9]
coxB (G3A50_15830): cytochrome c oxidase subunit II [K02275; EC 7.1.1.9]
G3A50_15855: cytochrome c oxidase subunit 3 [K02276; EC 7.1.1.9]
G3A50_13650: cytochrome o ubiquinol oxidase subunit III [K02299]
cyoC (G3A50_14835): cytochrome o ubiquinol oxidase subunit III [K02299]
cyoD (G3A50_13655): cytochrome o ubiquinol oxidase subunit IV [K02300]
cyoD (G3A50_14840): cytochrome o ubiquinol oxidase subunit IV [K02300]
G3A50_00150: glucosamine-6-phosphate deaminase [K02564; EC 3.5.99.6]
G3A50_06860: penicillin-binding protein 2 [K03587; EC 3.4.16.4]
mtgA (G3A50_05485): monofunctional biosynthetic peptidoglycan transglycosylase [K03814; EC 2.4.99.28]
G3A50_21090: NAD(P)/FAD-dependent oxidoreductase [K03885; EC 1.6.5.9]
G3A50_01250: penicillin-binding protein 1A [K05366; EC 2.4.99.28, 3.4.16.4]
G3A50_12525: penicillin-binding protein 1A [K05366; EC 2.4.99.28, 3.4.16.4]
G3A50_16225: PBP1A family penicillin-binding protein [K05366; EC 2.4.99.28, 3.4.16.4]
pbpC (G3A50_04095): penicillin-binding protein 1C [K05367; EC 2.4.99.28]
G3A50_00395: D-alanyl-D-alanine carboxypeptidase [K07258; EC 3.4.16.4]
G3A50_19975: D-alanyl-D-alanine carboxypeptidase [K07258; EC 3.4.16.4]
G3A50_08485: cytochrome c family protein [K08738]
G3A50_14140: c-type cytochrome [K08738]
G3A50_17620: cytochrome c family protein [K08738]
moxJ (G3A50_20135): methanol oxidation system protein MoxJ [K16254]
moxG (G3A50_20140): cytochrome c(L), periplasmic [K16255]
G3A50_20160: nonribosomal peptide synthetase MxaA [K16256]
G3A50_20165: VWA domain-containing protein [K16257]
G3A50_20170: hypothetical protein [K16258]
G3A50_20175: VWA domain-containing protein [K16259]
G3A50_20180: SRPBCC family protein [K16260]
G3A50_09910: fumarylacetoacetate hydrolase family protein [K29029; EC 5.3.2.2]
G3A50_07290: alpha-hydroxy-acid oxidizing protein [K29125; EC 1.1.5.15]
G3A50_10755: alpha-hydroxy-acid oxidizing protein [K29125; EC 1.1.5.15]
G3A50_16235: alpha-hydroxy-acid oxidizing protein [K29125; EC 1.1.5.15]

Modules complete in this genome:
Valine/isoleucine biosynthesis, pyruvate => valine / 2-oxobutanoate => isoleucine (M00019)
Serine biosynthesis, glycerate-3P => serine (M00020)
Cysteine biosynthesis, serine => cysteine (M00021)
Shikimate pathway, phosphoenolpyruvate + erythrose-4P => chorismate (M00022)
Tryptophan biosynthesis, chorismate => tryptophan (M00023)
GABA (gamma-Aminobutyrate) shunt (M00027)
Tetrahydrofolate biosynthesis, GTP => THF (M00126)
Histidine biosynthesis, PRPP => histidine (M00026)
Ornithine biosynthesis, glutamate => ornithine (M00028)
De novo purine biosynthesis, PRPP + glutamine => IMP (M00048)
Adenine ribonucleotide biosynthesis, IMP => ADP,ATP (M00049)
Guanine ribonucleotide biosynthesis, IMP => GDP,GTP (M00050)
Pyrimidine ribonucleotide biosynthesis, UMP => UDP/UTP,CDP/CTP (M00052)
Cytochrome c oxidase, cbb3-type (M00156)
Polyamine biosynthesis, arginine => ornithine => putrescine (M00134)
Glucuronate degradation, glucuronate => pyruvate + glyceraldehyde-3P (M00061)
C1-unit interconversion, prokaryotes (M00140)
Cytochrome bd ubiquinol oxidase (M00153)
Histidine degradation, histidine => N-formiminoglutamate => glutamate (M00045)
NADH:quinone oxidoreductase, prokaryotes (M00144)
Succinate dehydrogenase, prokaryotes (M00149)
Citrate cycle, first carbon oxidation, oxaloacetate => 2-oxoglutarate (M00010)
Citrate cycle, second carbon oxidation, 2-oxoglutarate => oxaloacetate (M00011)
Glyoxylate cycle (M00012)
Glycolysis, core module involving three-carbon compounds (M00002)
Gluconeogenesis, oxaloacetate => fructose-6P (M00003)
Pentose phosphate pathway (Pentose phosphate cycle) (M00004)
PRPP biosynthesis, ribose-5P => PRPP (M00005)
Pentose phosphate pathway, oxidative phase, glucose-6P => ribulose-5P (M00006)
NAD biosynthesis, aspartate => quinolinate => NAD (M00115)
Glutathione biosynthesis, glutamate => glutathione (M00118)
Pentose phosphate pathway, non-oxidative phase, fructose-6P => ribose-5P (M00007)
Entner-Doudoroff pathway, glucose-6P => glyceraldehyde-3P + pyruvate (M00008)
Citrate cycle (TCA cycle, Krebs cycle) (M00009)
Proline biosynthesis, glutamate => proline (M00015)
Lysine biosynthesis, succinyl-DAP pathway, aspartate => lysine (M00016)
Threonine biosynthesis, aspartate => homoserine => threonine (M00018)
Coenzyme A biosynthesis, pantothenate => CoA (M00120)
Propanoyl-CoA metabolism, propanoyl-CoA => succinyl-CoA (M00741)
Assimilatory sulfate reduction, sulfate => H2S (M00176)
Cytochrome bc1 complex respiratory unit (M00151)
Cytochrome c oxidase, prokaryotes (M00155)
UDP-Glc biosynthesis, Glc => UDP-Glc (M00549)
Betaine biosynthesis, choline => betaine (M00555)
Cytochrome o ubiquinol oxidase (M00417)
Trehalose biosynthesis, D-glucose-1P => trehalose (M00565)
Isoleucine biosynthesis, threonine => 2-oxobutanoate => isoleucine (M00570)
F-type ATPase, prokaryotes and chloroplasts (M00157)
Phosphate acetyltransferase-acetate kinase pathway, acetyl-CoA => acetate (M00579)
Leucine biosynthesis, 2-oxoisovalerate => 2-oxoisocaproate (M00432)
Fatty acid biosynthesis, initiation (M00082)
Fatty acid biosynthesis, elongation (M00083)
CAM (Crassulacean acid metabolism), dark (M00168)
Pyruvate oxidation, pyruvate => acetyl-CoA (M00307)
Phosphatidylcholine (PC) biosynthesis, PE => PC (M00091)
Phosphatidylethanolamine (PE) biosynthesis, PA => PS => PE (M00093)
Reductive pentose phosphate cycle (Calvin cycle) (M00165)
CAM (Crassulacean acid metabolism), light (M00169)
Arginine biosynthesis, ornithine => arginine (M00844)
dTDP-L-Rha biosynthesis, Glc-1P => dTDP-L-Rha (M00793)
Glycogen biosynthesis, glucose-1P => glycogen/starch (M00854)
Lipoic acid biosynthesis, plants and bacteria, octanoyl-ACP => dihydrolipoyl-E2/H (M00881)
Molybdenum cofactor biosynthesis, GTP => molybdenum cofactor (M00880)
Betaine degradation, bacteria, betaine => pyruvate (M00975)
Proline degradation, proline => glutamate (M00970)
UDP-GlcNAc biosynthesis, prokaryotes, Fru-6P => UDP-GlcNAc (M00909)
UDP-MurNAc biosynthesis, Fru-6P => UDP-MurNAc (M00995)
GDP-L-Fuc biosynthesis, GDP-Man => GDP-L-Fuc (M01016)
UDP-GlcA/GalA biosynthesis, UDP-Glc => UDP-GlcA => UDP-GalA (M00999)
GDP-Man biosynthesis, Fru-6P => GDP-Man (M01000)

Related pathways:
Glycolysis / Gluconeogenesis; Citrate cycle (TCA cycle); Pentose phosphate pathway; Pentose and glucuronate interconversions; Fructose and mannose metabolism; Galactose metabolism; Ascorbate and aldarate metabolism; Fatty acid biosynthesis; Fatty acid degradation; Mycolic acid biosynthesis; Secondary bile acid biosynthesis; Ubiquinone and other terpenoid-quinone biosynthesis; Oxidative phosphorylation; Arginine biosynthesis; Purine metabolism; Pyrimidine metabolism; Alanine, aspartate and glutamate metabolism; Glycine, serine and threonine metabolism; Monobactam biosynthesis; Cysteine and methionine metabolism; Valine, leucine and isoleucine degradation; Valine, leucine and isoleucine biosynthesis; Lysine biosynthesis; Lysine degradation; Arginine and proline metabolism; Carbapenem biosynthesis; Histidine metabolism; Tyrosine metabolism; Phenylalanine metabolism; Chlorocyclohexane and chlorobenzene degradation; Benzoate degradation; Fluorobenzoate degradation; Furfural degradation; Tryptophan metabolism; Phenylalanine, tyrosine and tryptophan biosynthesis; Novobiocin biosynthesis; Phenazine biosynthesis; beta-Alanine metabolism; Taurine and hypotaurine metabolism; Phosphonate and phosphinate metabolism; Selenocompound metabolism; Cyanoamino acid metabolism; D-Amino acid metabolism; Glutathione metabolism; Starch and sucrose metabolism; Amino sugar and nucleotide sugar metabolism; Streptomycin biosynthesis; Polyketide sugar unit biosynthesis; Acarbose and validamycin biosynthesis; Lipopolysaccharide biosynthesis; O-Antigen nucleotide sugar biosynthesis; Exopolysaccharide biosynthesis; Peptidoglycan biosynthesis; Teichoic acid biosynthesis; Glycerolipid metabolism; Inositol phosphate metabolism; Glycerophospholipid metabolism; Ether lipid metabolism; Pyruvate metabolism; Xylene degradation; Toluene degradation; Chloroalkane and chloroalkene degradation; Naphthalene degradation; Aminobenzoate degradation; Glyoxylate and dicarboxylate metabolism; Nitrotoluene degradation; Propanoate metabolism; Styrene degradation; Butanoate metabolism; C5-Branched dibasic acid metabolism; One carbon pool by folate; Methane metabolism; Carbon fixation by Calvin cycle; Other carbon fixation pathways; Thiamine metabolism; Riboflavin metabolism; Vitamin B6 metabolism; Nicotinate and nicotinamide metabolism; Pantothenate and CoA biosynthesis; Biotin metabolism; Lipoic acid metabolism; Folate biosynthesis; Atrazine degradation; Porphyrin metabolism; Terpenoid backbone biosynthesis; Limonene degradation; Carotenoid biosynthesis; Pinene, camphor and geraniol degradation; Nitrogen metabolism; Sulfur metabolism; Caprolactam degradation; Degradation of flavonoids; Biosynthesis of various plant secondary metabolites; Biosynthesis of unsaturated fatty acids; Biosynthesis of siderophore group nonribosomal peptides; Biosynthesis of vancomycin group antibiotics
